Pathway: Metabolic pathways - Cucurbita maxima (winter squash) (part 7 of 14)
KEGG pathway cmax01100
Organism: Cucurbita maxima (winter squash) (Eukaryotes > Plants > Eudicots > Cucumber family)
Genes are placed on KEGG's reference pathway by orthology. The organism may not use every step.

Ascorbate biosynthesis, animals, glucose-1P => ascorbate (module M00129, partly present):
5) D-Glucuronate <=> L-Gulonate. L-Gulonate + NADP+ <=> D-Glucuronate + NADPH + H+ (R01481, EC 1.1.1.2). Catalysed by alcohol dehydrogenase (NADP+): 111466251, 111470262, 111478279.
6) L-Gulonate <=> L-Gulono-1,4-lactone. Reaction R02933. No gene is listed for this step.
7) L-Gulono-1,4-lactone => Ascorbate. L-Gulono-1,4-lactone + Oxygen <=> L-xylo-Hexulonolactone + Hydrogen peroxide (R03184, EC 1.1.3.8). Catalysed by L-gulonolactone oxidase: 111474382. Then: Ascorbate <=> L-xylo-Hexulonolactone (R00647). Non-enzymatic. Alternatively: L-Gulono-1,4-lactone + Oxygen <=> Ascorbate + Hydrogen peroxide (R10053, EC 1.1.3.8). Catalysed by L-gulonolactone oxidase: 111474382.

Pantothenate biosynthesis, valine/L-aspartate => pantothenate (module M00119, partly present):
1) L-Valine <=> 3-Methyl-2-oxobutanoic acid. Reaction R01214 (111478065, 111492027, 111496411, 111496740), as in step 5 of module M00019.
2) 3-Methyl-2-oxobutanoic acid <=> 2-Dehydropantoate. 5,10-Methylenetetrahydrofolate + 3-Methyl-2-oxobutanoic acid + H2O <=> Tetrahydrofolate + 2-Dehydropantoate (R01226, EC 2.1.2.11). Catalysed by 3-methyl-2-oxobutanoate hydroxymethyltransferase: 111488459.
3) 2-Dehydropantoate <=> (R)-Pantoate. Reaction R02472. No gene is listed for this step.
4) New starting compound: L-Aspartate <=> beta-Alanine. L-Aspartate <=> beta-Alanine + CO2 (R00489, EC 4.1.1.15). Catalysed by glutamate decarboxylase: 111487631, 111487640, 111487819, 111488884, 111489676, 111492798.
5) (R)-Pantoate + beta-Alanine <=> Pantothenate. ATP + (R)-Pantoate + beta-Alanine <=> AMP + Diphosphate + Pantothenate (R02473, EC 6.3.2.1). Catalysed by pantoate--beta-alanine ligase: 111466858, 111491569.

beta-Oxidation, peroxisome, VLCFA (module M00861, partly present):
1) (6Z,9Z,12Z,15Z,18Z,21Z)-Tetracosahexaenoyl-CoA => (2E,6Z,9Z,12Z,15Z,18Z,21Z)-Tetracosaheptaenoyl-CoA. (6Z,9Z,12Z,15Z,18Z,21Z)-Tetracosahexaenoyl-CoA + Oxygen <=> (2E,6Z,9Z,12Z,15Z,18Z,21Z)-Tetracosaheptaenoyl-CoA + Hydrogen peroxide (R07934, EC 1.3.3.6). Catalysed by acyl-CoA oxidase: 111469767, 111471491, 111481955, 111482638, 111491234.
2) (2E,6Z,9Z,12Z,15Z,18Z,21Z)-Tetracosaheptaenoyl-CoA => (3R,6Z,9Z,12Z,15Z,18Z,21Z)-3-Hydroxytetracosahexaenoyl-CoA. Reaction R07935. No gene is listed for this step.
3) (3R,6Z,9Z,12Z,15Z,18Z,21Z)-3-Hydroxytetracosahexaenoyl-CoA => (6Z,9Z,12Z,15Z,18Z,21Z)-3-Oxotetracosahexaenoyl-CoA. Reaction R07936. No gene is listed for this step.
4) (6Z,9Z,12Z,15Z,18Z,21Z)-3-Oxotetracosahexaenoyl-CoA => (4Z,7Z,10Z,13Z,16Z,19Z)-Docosahexaenoyl-CoA. (4Z,7Z,10Z,13Z,16Z,19Z)-Docosahexaenoyl-CoA + Acetyl-CoA <=> CoA + (6Z,9Z,12Z,15Z,18Z,21Z)-3-Oxotetracosahexaenoyl-CoA (R07937, EC 2.3.1.16). Catalysed by acetyl-CoA acyltransferase 1: 111466838, 111479705, 111491083, 111499049.
5) New starting compound: (6Z,9Z,12Z,15Z,18Z)-Tetracosapentaenoyl-CoA => (2E,6Z,9Z,12Z,15Z,18Z)-Tetracosahexaenoyl-CoA. (6Z,9Z,12Z,15Z,18Z)-Tetracosapentaenoyl-CoA + Oxygen <=> (2E,6Z,9Z,12Z,15Z,18Z)-Tetracosahexaenoyl-CoA + Hydrogen peroxide (R07950, EC 1.3.3.6). Catalysed by acyl-CoA oxidase: 111469767, 111471491, 111481955, 111482638, 111491234.
6) (2E,6Z,9Z,12Z,15Z,18Z)-Tetracosahexaenoyl-CoA => (3R,6Z,9Z,12Z,15Z,18Z)-3-Hydroxytetracosapentaenoyl-CoA. Reaction R07951. No gene is listed for this step.
7) (3R,6Z,9Z,12Z,15Z,18Z)-3-Hydroxytetracosapentaenoyl-CoA => (6Z,9Z,12Z,15Z,18Z)-3-Oxotetracosapentaenoyl-CoA. Reaction R07952. No gene is listed for this step.
8) (6Z,9Z,12Z,15Z,18Z)-3-Oxotetracosapentaenoyl-CoA => (4Z,7Z,10Z,13Z,16Z)-Docosapentaenoyl-CoA. (4Z,7Z,10Z,13Z,16Z)-Docosapentaenoyl-CoA + Acetyl-CoA <=> CoA + (6Z,9Z,12Z,15Z,18Z)-3-Oxotetracosapentaenoyl-CoA (R07953, EC 2.3.1.16). Catalysed by acetyl-CoA acyltransferase 1: 111466838, 111479705, 111491083, 111499049.

Pantothenate biosynthesis, 2-oxoisovalerate/spermine => pantothenate (module M00913, partly present):
1) 3-Methyl-2-oxobutanoic acid <=> 2-Dehydropantoate. Reaction R01226 (111488459), as in step 2 of module M00119.
2) 2-Dehydropantoate <=> (R)-Pantoate. Reaction R02472. No gene is listed for this step.
3) New starting compound: Spermine <=> 3-Aminopropanal. Spermine + Oxygen + H2O <=> Spermidine + 3-Aminopropanal + Hydrogen peroxide (R09076, EC 1.5.3.16, 1.5.3.17). Catalysed by spermine oxidase: 111493815; polyamine oxidase: 111488388, 111497803; polyamine oxidase: 111477047, 111480387, 111482955.
4) 3-Aminopropanal <=> beta-Alanine. 3-Aminopropanal + NAD+ + H2O <=> beta-Alanine + NADH + H+ (R00904, EC 1.2.1.3). Catalysed by aldehyde dehydrogenase (NAD+): 111477050, 111477051, 111480266, 111482755, 111490731, 111491755, 111496434, 111498024, 111499119; aldehyde dehydrogenase family 7 member A1: 111488616.
5) (R)-Pantoate + beta-Alanine <=> Pantothenate. Reaction R02473 (111466858, 111491569), as in step 5 of module M00119.

Phenylalanine biosynthesis, chorismate => phenylpyruvate => phenylalanine (module M00024, partly present):
1) Chorismate <=> Prephenate. Reaction R01715 (111468907, 111476707, 111480868, 111487612, 111489572), as in step 1 of module M00910.
2) Prephenate <=> Phenylpyruvate. Prephenate <=> Phenylpyruvate + H2O + CO2 (R01373, EC 4.2.1.51, 4.2.1.91). Catalysed by arogenate/prephenate dehydratase: 111468534, 111468536, 111469314, 111469827, 111484050, 111491340, 111497225.
3) Phenylpyruvate <=> L-Phenylalanine. L-Phenylalanine + 2-Oxoglutarate <=> Phenylpyruvate + L-Glutamate (R00694, EC 2.6.1.1, 2.6.1.5, 2.6.1.9). Catalysed by aspartate aminotransferase, chloroplastic: 111491805, 111496202; tyrosine aminotransferase: 111469691, 111469693, 111469736, 111469919, 111480434; histidinol-phosphate aminotransferase: 111470901, 111477150; aspartate aminotransferase, cytoplasmic: 111476984, 111480790; aspartate aminotransferase, mitochondrial: 111468196, 111478240, 111486028; bifunctional aspartate aminotransferase and glutamate/aspartate-prephenate aminotransferase: 111480013.

Methionine degradation (module M00035, partly present):
1) L-Methionine <=> S-Adenosyl-L-methionine. Reaction R00177 (111477898, 111481528, 111488251, 111493080, 111497829), as in step 1 of module M00034.
2) S-Adenosyl-L-methionine <=> S-Adenosyl-L-homocysteine. S-Adenosyl-L-methionine + DNA cytosine <=> S-Adenosyl-L-homocysteine + 5-Methylcytosine in DNA (R04858, EC 2.1.1.37). Catalysed by DNA (cytosine-5)-methyltransferase 1: 111466330, 111485397, 111489794, 111498655; DNA (cytosine-5)-methyltransferase 3: 111493532.
3) S-Adenosyl-L-homocysteine <=> L-Homocysteine. S-Adenosyl-L-homocysteine + H2O <=> Adenosine + L-Homocysteine (R00192, EC 3.13.2.1). Catalysed by adenosylhomocysteinase: 111473468, 111499104.
4) L-Serine + L-Homocysteine <=> L-Cystathionine. Reaction R01290. No gene is listed for this step.

Inositol phosphate metabolism, PI=> PIP2 => Ins(1,4,5)P3 => Ins(1,3,4,5)P4 (module M00130, partly present):
1) 1-Phosphatidyl-D-myo-inositol <=> 1-Phosphatidyl-1D-myo-inositol 4-phosphate. ATP + 1-Phosphatidyl-D-myo-inositol <=> ADP + 1-Phosphatidyl-1D-myo-inositol 4-phosphate (R03361, EC 2.7.1.67). Catalysed by phosphatidylinositol 4-kinase A: 111471091, 111499868; phosphatidylinositol 4-kinase B: 111478844, 111496826.
2) 1-Phosphatidyl-1D-myo-inositol 4-phosphate <=> 1-Phosphatidyl-D-myo-inositol 4,5-bisphosphate. ATP + 1-Phosphatidyl-1D-myo-inositol 4-phosphate <=> ADP + 1-Phosphatidyl-D-myo-inositol 4,5-bisphosphate (R03469, EC 2.7.1.68). Catalysed by 1-phosphatidylinositol-4-phosphate 5-kinase: 111466264, 111466538, 111467034, 111467162, 111473312, 111476839, 111480122, 111480242, 111481577, 111486113, 111486632, 111487370, 111489272, 111489692, 111498268.
3) 1-Phosphatidyl-D-myo-inositol 4,5-bisphosphate <=> D-myo-Inositol 1,4,5-trisphosphate. 1-Phosphatidyl-D-myo-inositol 4,5-bisphosphate + H2O <=> D-myo-Inositol 1,4,5-trisphosphate + 1,2-Diacyl-sn-glycerol (R03435, EC 3.1.4.11). Catalysed by phosphatidylinositol phospholipase C, delta: 111469413, 111469541, 111477133, 111487722, 111490881, 111492913.
4) D-myo-Inositol 1,4,5-trisphosphate <=> 1D-myo-Inositol 1,3,4,5-tetrakisphosphate. Reaction R03433. No gene is listed for this step.

CMP-KDO biosynthesis, ribulose-5P => CMP-KDO (module M00063, partly present):
1) D-Ribulose 5-phosphate <=> D-Arabinose 5-phosphate. D-Arabinose 5-phosphate <=> D-Ribulose 5-phosphate (R01530, EC 5.3.1.13). Catalysed by arabinose-5-phosphate isomerase: 111466973, 111491254.
2) D-Arabinose 5-phosphate <=> 3-Deoxy-D-manno-octulosonate 8-phosphate. 3-Deoxy-D-manno-octulosonate 8-phosphate + Orthophosphate <=> Phosphoenolpyruvate + D-Arabinose 5-phosphate + H2O (R03254, EC 2.5.1.55). Catalysed by 2-dehydro-3-deoxyphosphooctonate aldolase (KDO 8-P synthase): 111469495.
3) 3-Deoxy-D-manno-octulosonate 8-phosphate <=> 3-Deoxy-D-manno-octulosonate. Reaction R03350. No gene is listed for this step.
4) 3-Deoxy-D-manno-octulosonate <=> CMP-3-deoxy-D-manno-octulosonate. CTP + 3-Deoxy-D-manno-octulosonate <=> Diphosphate + CMP-3-deoxy-D-manno-octulosonate (R03351, EC 2.7.7.38). Catalysed by 3-deoxy-manno-octulosonate cytidylyltransferase (CMP-KDO synthetase): 111477882, 111483358.

Isoleucine biosynthesis, pyruvate => 2-oxobutanoate (module M00535, partly present):
1) Pyruvate <=> (R)-2-Methylmalate. Reaction R07399. No gene is listed for this step.
2) (R)-2-Methylmalate <=> 2-Methylmaleate. (R)-2-Methylmalate <=> 2-Methylmaleate + H2O (R03896, EC 4.2.1.35). Catalysed by 3-isopropylmalate/(R)-2-methylmalate dehydratase large subunit: 111471179; 3-isopropylmalate/(R)-2-methylmalate dehydratase small subunit: 111471515, 111491484.
3) 2-Methylmaleate <=> D-erythro-3-Methylmalate. 2-Methylmaleate + H2O <=> D-erythro-3-Methylmalate (R03898, EC 4.2.1.35). Catalysed by 3-isopropylmalate/(R)-2-methylmalate dehydratase large subunit: 111471179; 3-isopropylmalate/(R)-2-methylmalate dehydratase small subunit: 111471515, 111491484.
4) D-erythro-3-Methylmalate <=> 2-Oxobutanoate. 2-Oxobutanoate + CO2 + NADH + H+ <=> D-erythro-3-Methylmalate + NAD+ (R00994, EC 1.1.1.85). Catalysed by 3-isopropylmalate dehydrogenase: 111493011.

Galactose degradation, Leloir pathway, galactose => alpha-D-glucose-1P (module M00632, partly present):
1) D-Galactose <=> alpha-D-Galactose (R10619, EC 5.1.3.3). Catalysed by aldose 1-epimerase: 111465354, 111482311, 111484817.
2) alpha-D-Galactose <=> alpha-D-Galactose 1-phosphate. Reaction R01092. No gene is listed for this step.
3) alpha-D-Galactose 1-phosphate + UDP-glucose <=> UDP-alpha-D-galactose + D-Glucose 1-phosphate. UDP-glucose + alpha-D-Galactose 1-phosphate <=> D-Glucose 1-phosphate + UDP-alpha-D-galactose (R00955, EC 2.7.7.12). Catalysed by UDPglucose--hexose-1-phosphate uridylyltransferase: 111479740.
4) UDP-alpha-D-galactose <=> UDP-glucose. UDP-glucose <=> UDP-alpha-D-galactose (R00291, EC 5.1.3.2). Catalysed by UDP-glucose 4-epimerase: 111468910, 111469065, 111480760, 111483422, 111491520.

Keratan sulfate degradation (module M00079, partly present):
1) Keratan sulfate <=> (Gal)2 (GlcNAc)2 (S)3. Reaction R07805. No gene is listed for this step.
2) (Gal)2 (GlcNAc)2 (S)3 <=> (Gal)2 (GlcNAc)2 (S)2. Reaction R07806. No gene is listed for this step.
3) (Gal)2 (GlcNAc)2 (S)2 <=> (Gal)1 (GlcNAc)2 (S)2. G01977 + H2O <=> G13073 + D-Galactose (R07807, EC 3.2.1.23). Catalysed by beta-galactosidase: 111467663.
4) (Gal)1 (GlcNAc)2 (S)2 <=> (Gal)1 (GlcNAc)2 (S)1. Reaction R07808. No gene is listed for this step.
5) (Gal)1 (GlcNAc)2 (S)1 <=> (Gal)1 (GlcNAc)1 (S)1. G13074 + H2O <=> G01391 + N-Acetyl-D-glucosamine (R07809, EC 3.2.1.52). Catalysed by hexosaminidase: 111465771, 111483820, 111492411, 111493055.
* Alternative to steps 4-5: (Gal)1 (GlcNAc)2 (S)2 <=> (Gal)1 (GlcNAc)1 (S)1. G13073 + H2O <=> G01391 + N-Acetyl-D-glucosamine 6-sulfate (R07810, EC 3.2.1.52). Catalysed by hexosaminidase: 111465771, 111483820, 111492411, 111493055.

Betaine degradation, bacteria, betaine => pyruvate (module M00975, partly present):
1) Betaine <=> N,N-Dimethylglycine. Reaction R13016. No gene is listed for this step.
2) N,N-Dimethylglycine <=> Sarcosine. Reaction R01564 or R01565 or R13028. No gene is listed for this step.
3) Sarcosine <=> Glycine. Sarcosine + H2O + Oxygen <=> Glycine + Formaldehyde + Hydrogen peroxide (R00610, EC 1.5.3.1). Catalysed by sarcosine oxidase / L-pipecolate oxidase: 111474391.
4) Glycine <=> L-Serine. Reaction R00945 (111478793, 111479489, 111479708, 111480261, 111482831, 111483109, 111494472, 111495956, 111495957, 111497199, 111499000), as in step 6 of module M00532.
5) L-Serine <=> Pyruvate. L-Serine <=> Pyruvate + Ammonia (R00220, EC 4.3.1.19). Catalysed by threonine dehydratase: 111471174, 111477608, 111477609.

Melatonin biosynthesis, plants, tryptophan => serotonin => melatonin (module M00936, partly present):
1) L-Tryptophan <=> Tryptamine. L-Tryptophan <=> Tryptamine + CO2 (R00685, EC 4.1.1.105, 4.1.1.28). Catalysed by aromatic-L-amino-acid/L-tryptophan decarboxylase: 111466833, 111490414, 111495556.
2) Tryptamine <=> Serotonin. Reaction R12659. No gene is listed for this step.
3) Serotonin <=> N-Acetylserotonin. Acetyl-CoA + Serotonin <=> CoA + N-Acetylserotonin (R02911, EC 2.3.1.87). Catalysed by aralkylamine N-acetyltransferase: 111478297, 111484466.
4) N-Acetylserotonin <=> Melatonin. S-Adenosyl-L-methionine + N-Acetylserotonin <=> S-Adenosyl-L-homocysteine + Melatonin (R03130, EC 2.1.1.4). Catalysed by caffeic acid 3-O-methyltransferase / acetylserotonin O-methyltransferase / flavone 3'-O-methyltransferase: 111467633, 111498431; acetylserotonin O-methyltransferase, plant: 111468235, 111469616, 111486486.

Phosphatidylcholine (PC) biosynthesis, choline => PC (module M00090, partly present):
1) Choline <=> Choline phosphate. ATP + Choline <=> ADP + Choline phosphate (R01021, EC 2.7.1.32). Catalysed by choline/ethanolamine kinase: 111466516, 111480591, 111487966.
2) Choline phosphate <=> CDP-choline. CTP + Choline phosphate <=> Diphosphate + CDP-choline (R01890, EC 2.7.7.15). Catalysed by choline-phosphate cytidylyltransferase: 111477078, 111480356.
3) CDP-choline <=> Phosphatidylcholine. Reaction R01321. No gene is listed for this step.

Phosphatidylethanolamine (PE) biosynthesis, PA => PS => PE (module M00093, partly present):
1) Phosphatidate <=> CDP-diacylglycerol. CTP + Phosphatidate <=> Diphosphate + CDP-diacylglycerol (R01799, EC 2.7.7.41). Catalysed by phosphatidate cytidylyltransferase: 111477920, 111490544, 111495668, 111497283, 111499269.
2) CDP-diacylglycerol <=> Phosphatidylserine. Reaction R01800. No gene is listed for this step.
3) Phosphatidylserine <=> Phosphatidylethanolamine. Phosphatidylserine <=> Phosphatidylethanolamine + CO2 (R02055, EC 4.1.1.65). Catalysed by phosphatidylserine decarboxylase: 111467035, 111491226.

Glycogen degradation, glycogen => glucose-6P (module M00855, partly present):
1) Starch <=> D-Glucose 1-phosphate. Starch + Orthophosphate <=> Amylose + D-Glucose 1-phosphate (R02111, EC 2.4.1.1). Catalysed by glycogen phosphorylase: 111467708, 111484428, 111493307, 111495753; 4-alpha-glucanotransferase: 111467152, 111470358.
2) D-Glucose 1-phosphate <=> D-Glucose 6-phosphate (R08639, EC 5.4.2.2). Catalysed by phosphoglucomutase: 111468945, 111472098, 111487591, 111490889.

Flavanone biosynthesis, p-coumaroyl-CoA => liquiritigenin (module M00940, partly present):
1) p-Coumaroyl-CoA <=> Isoliquiritigenin. p-Coumaroyl-CoA + 3 Malonyl-CoA + NADPH + H+ <=> Isoliquiritigenin + 4 CoA + 3 CO2 + NADP+ + H2O (R06568, EC 2.3.1.170). Catalysed by chalcone synthase: 111481906, 111481907, 111498981.
2) Isoliquiritigenin <=> Liquiritigenin (R06556, EC 5.5.1.6). Catalysed by chalcone isomerase: 111489046, 111489212.

GPI-anchor remodeling (module M00983, partly present):
1) C22970 <=> C22971. C22970 + H2O <=> C22971 + Hexadecanoic acid (R13398, EC 3.-.-.-). Catalysed by GPI inositol-deacylase: 111476597, 111480421.
2) C22971 <=> C22963. Reaction R13399. No gene is listed for this step.
3) C22963 <=> C22964. C22963 + H2O <=> C22964 + Unsaturated fatty acid (R13394, EC 3.1.1.-). Catalysed by post-GPI attachment to proteins factor 3: 111467394, 111469717, 111482958, 111483867.
4) C22964 <=> C22965. Reaction R13396. No gene is listed for this step.

Further reactions:
* trans-Hex-2-enoyl-CoA <=> Hexanoyl-CoA. trans-Hex-2-enoyl-CoA + NADPH + H+ <=> Hexanoyl-CoA + NADP+ (R06985, EC 1.3.1.38). Catalysed by mitochondrial enoyl-[acyl-carrier protein] reductase / trans-2-enoyl-CoA reductase: 111469377.
* trans-Oct-2-enoyl-CoA <=> Octanoyl-CoA. Octanoyl-CoA + NADP+ <=> trans-Oct-2-enoyl-CoA + NADPH + H+ (R03776, EC 1.3.1.38). Catalysed by mitochondrial enoyl-[acyl-carrier protein] reductase / trans-2-enoyl-CoA reductase: 111469377.
* trans-Dec-2-enoyl-CoA <=> Decanoyl-CoA. Decanoyl-CoA + NADP+ <=> trans-Dec-2-enoyl-CoA + NADPH + H+ (R04753, EC 1.3.1.38). Catalysed by mitochondrial enoyl-[acyl-carrier protein] reductase / trans-2-enoyl-CoA reductase: 111469377.
* 2-trans-Dodecenoyl-CoA <=> Lauroyl-CoA. Lauroyl-CoA + NADP+ <=> 2-trans-Dodecenoyl-CoA + NADPH + H+ (R03856, EC 1.3.1.38). Catalysed by mitochondrial enoyl-[acyl-carrier protein] reductase / trans-2-enoyl-CoA reductase: 111469377.
* trans-Tetradec-2-enoyl-CoA <=> Tetradecanoyl-CoA. Tetradecanoyl-CoA + NADP+ <=> trans-Tetradec-2-enoyl-CoA + NADPH + H+ (R03989, EC 1.3.1.38). Catalysed by mitochondrial enoyl-[acyl-carrier protein] reductase / trans-2-enoyl-CoA reductase: 111469377.
* trans-Hexadec-2-enoyl-CoA <=> Palmitoyl-CoA. Palmitoyl-CoA + NADP+ <=> trans-Hexadec-2-enoyl-CoA + NADPH + H+ (R01278, EC 1.3.1.38). Catalysed by mitochondrial enoyl-[acyl-carrier protein] reductase / trans-2-enoyl-CoA reductase: 111469377.
* Zymosterol <=> Fecosterol. S-Adenosyl-L-methionine + Zymosterol <=> S-Adenosyl-L-homocysteine + Fecosterol (R04427, EC 2.1.1.41). Catalysed by sterol 24-C-methyltransferase: 111481504, 111481505, 111493094.
* Succinate semialdehyde <=> 4-Hydroxybutanoic acid. 4-Hydroxybutanoic acid + NADP+ <=> Succinate semialdehyde + H+ + NADPH (R09281, EC 1.1.1.-). Catalysed by glyoxylate/succinic semialdehyde reductase: 111479971, 111492780, 111493164.
* Citrate <=> Acetyl-CoA. ATP + Citrate + CoA <=> ADP + Orthophosphate + Acetyl-CoA + Oxaloacetate (R00352, EC 2.3.3.8). Catalysed by ATP citrate (pro-S)-lyase: 111466495, 111467875, 111492005, 111494537, 111495992, 111496563, 111499083.
* 2-Oxoglutarate <=> L-Glutamate. L-Glutamate + NADP+ + H2O <=> 2-Oxoglutarate + Ammonia + NADPH + H+ (R00248, EC 1.4.1.3, 1.4.1.4). Catalysed by glutamate dehydrogenase (NAD(P)+): 111466025, 111468854, 111478253, 111487364, 111490978; glutamate dehydrogenase (NADP+): 111479896, 111492975.
* Isopentenyl phosphate <=> Isopentenyl diphosphate. ATP + Isopentenyl phosphate <=> ADP + Isopentenyl diphosphate (R10093, EC 2.7.4.26). Catalysed by isopentenyl phosphate kinase: 111493614.
* (S)-2,3-Epoxysqualene <=> beta-Amyrin (R06469, EC 5.4.99.39). Catalysed by beta-amyrin synthase: 111496120.
* beta-Amyrin <=> Oleanolic acid. beta-Amyrin + 3 Oxygen + 3 [Reduced NADPH---hemoprotein reductase] <=> Oleanolic acid + 3 [Oxidized NADPH---hemoprotein reductase] + 4 H2O (R10924, EC 1.14.14.126). Catalysed by beta-amyrin 28-monooxygenase: 111485071.
* 2-Oxoadipate <=> (R)-2-Hydroxyglutarate. 2-Oxoadipate + Oxygen <=> (R)-2-Hydroxyglutarate + CO2 (R13011, EC 1.13.11.93). Catalysed by 2-oxoadipate dioxygenase/decarboxylase: 111496091.
* Dodecanoyl-[acyl-carrier protein] <=> Dodecanoic acid. Dodecanoyl-[acyl-carrier protein] + H2O <=> Acyl-carrier protein + Dodecanoic acid (R04014, EC 3.1.2.14, 3.1.2.21). Catalysed by fatty acyl-ACP thioesterase B: 111465562, 111485199, 111493525, 111495310, 111497736.
* (+)-Pinoresinol <=> Lariciresinol. Lariciresinol + NADP+ <=> (+)-Pinoresinol + NADPH + H+ (R10225, EC 1.23.1.1). Catalysed by pinoresinol/lariciresinol reductase: 111466859, 111466861, 111466862.
* Lariciresinol <=> Secoisolariciresinol. Secoisolariciresinol + NADP+ <=> Lariciresinol + NADPH + H+ (R10226, EC 1.23.1.2). Catalysed by pinoresinol/lariciresinol reductase: 111466859, 111466861, 111466862.
* Xylitol <=> D-Xylulose. Xylitol + NAD+ <=> D-Xylulose + NADH + H+ (R01896, EC 1.1.1.14). Catalysed by L-iditol 2-dehydrogenase: 111482739.
* D-Xylulose <=> D-Xylulose 5-phosphate. ATP + D-Xylulose <=> ADP + D-Xylulose 5-phosphate (R01639, EC 2.7.1.17). Catalysed by xylulokinase: 111493954.
* (GlcNAc)3 (Man)5 (Asn)1 <=> (GlcNAc)3 (Man)3 (Asn)1. G00013 + 2 H2O <=> G00014 + 2 alpha-D-Mannose (R05984, EC 3.2.1.114). Catalysed by alpha-mannosidase II: 111469337, 111482230.
* (GlcNAc)3 (Man)3 (Asn)1 <=> (GlcNAc)4 (Man)3 (Asn)1. UDP-N-acetyl-D-glucosamine + G00014 <=> UDP + G00015 (R05985, EC 2.4.1.143). Catalysed by alpha-1,6-mannosyl-glycoprotein beta-1,2-N-acetylglucosaminyltransferase: 111468194.
* (GlcNAc)4 (Man)3 (Asn)1 <=> (GlcNAc)5 (Man)3 (Asn)1. UDP-N-acetyl-D-glucosamine + G00015 <=> UDP + G00019 (R05986, EC 2.4.1.144). Catalysed by beta-1,4-mannosyl-glycoprotein beta-1,4-N-acetylglucosaminyltransferase: 111466425, 111469297, 111482645, 111485214, 111487598, 111489375.
* Heparan sulfate <=> (GlcA)2 (GlcN)1 (GlcNAc)1 (LIdoA)1 (S)4. Heparan sulfate + H2O <=> Heparan sulfate + G13034 (R07811, EC 3.2.1.166). Catalysed by heparanase: 111465495, 111466170, 111466171, 111466172, 111470271, 111471079, 111479365, 111482540, 111492865, 111493713.
* (GlcA)2 (GlcN)1 (GlcNAc)1 (S)2 <=> (GlcA)2 (GlcNAc)2 (S)2. Acetyl-CoA + G13037 <=> CoA + G13038 (R07815, EC 2.3.1.78). Catalysed by heparan-alpha-glucosaminide N-acetyltransferase: 111469816, 111470772, 111481916, 111481974, 111493777.
* (GlcA)2 (GlcNAc)2 (S)2 <=> (GlcA)2 (GlcNAc)1 (S)2. G13038 + H2O <=> G13039 + N-Acetyl-D-glucosamine (R07816, EC 3.2.1.50). Catalysed by alpha-N-acetylglucosaminidase: 111470873, 111497764.
* 5-Carboxy-2-pentenoyl-CoA <=> (3S)-3-Hydroxyadipyl-CoA. 5-Carboxy-2-pentenoyl-CoA + H2O <=> (3S)-3-Hydroxyadipyl-CoA (R06942, EC 4.2.1.17). Catalysed by enoyl-CoA hydratase: 111499066.
* (3S)-3-Hydroxyadipyl-CoA <=> 3-Oxoadipyl-CoA. (3S)-3-Hydroxyadipyl-CoA + NAD+ <=> 3-Oxoadipyl-CoA + NADH + H+ (R06941, EC 1.1.1.157). Catalysed by 3-hydroxybutyryl-CoA dehydrogenase: 111482724.
* 3,4-Dihydroxy-L-phenylalanine <=> 4,5-seco-Dopa. 3,4-Dihydroxy-L-phenylalanine + Oxygen <=> 4,5-seco-Dopa (R08836, EC 1.13.11.-). Catalysed by 4,5-DOPA dioxygenase extradiol: 111467255, 111467292.
* (2S,3R)-3-Hydroxybutane-1,2,3-tricarboxylate <=> Succinate. (2S,3R)-3-Hydroxybutane-1,2,3-tricarboxylate <=> Pyruvate + Succinate (R00409, EC 4.1.3.30). Catalysed by isocitrate/methylisocitrate lyase: 111469780, 111484071.
* Oxaloacetate <=> Phosphoenolpyruvate. ATP + Oxaloacetate <=> ADP + Phosphoenolpyruvate + CO2 (R00341, EC 4.1.1.49). Catalysed by phosphoenolpyruvate carboxykinase (ATP): 111469141, 111478035, 111480249, 111482814, 111497417.
* N-Acetyl-L-citrulline <=> L-Citrulline. N-Acetyl-L-citrulline + H2O <=> Acetate + L-Citrulline (R09107, EC 3.5.1.16). Catalysed by acetylornithine deacetylase: 111466791, 111491024.
* Indoleglycerol phosphate <=> Indole. Indoleglycerol phosphate <=> Indole + D-Glyceraldehyde 3-phosphate (R02340, EC 4.2.1.20). Catalysed by tryptophan synthase alpha chain: 111466992; tryptophan synthase beta chain: 111480575, 111490065; tryptophan synthase beta chain: 111489338.
* S-Adenosyl-L-methionine <=> Nicotianamine. 3 S-Adenosyl-L-methionine <=> 3 5'-Methylthioadenosine + Nicotianamine (R00075, EC 2.5.1.43). Catalysed by nicotianamine synthase: 111465632, 111485338, 111486493, 111493502.
* Acetate <=> Acetyl-CoA. ATP + Acetate + CoA <=> AMP + Diphosphate + Acetyl-CoA (R00235, EC 6.2.1.1). Catalysed by acetyl-CoA synthetase: 111482451, 111489370; acetate/butyrate---CoA ligase: 111470789, 111474294, 111479361.
* Formate + Tetrahydrofolate <=> 10-Formyltetrahydrofolate. Tetrahydrofolate + Formate + ATP <=> ADP + Orthophosphate + 10-Formyltetrahydrofolate (R00943, EC 6.3.4.3). Catalysed by formate--tetrahydrofolate ligase: 111466569.
* 5,10-Methylenetetrahydrofolate <=> 5-Methyltetrahydrofolate. 5-Methyltetrahydrofolate + NAD+ <=> 5,10-Methylenetetrahydrofolate + NADH + H+ (R07168, EC 1.5.1.54). Catalysed by methylenetetrahydrofolate reductase (NADH): 111469179, 111482941.
* 2-Oxo-3-hydroxy-4-phosphobutanoate <=> O-Phospho-4-hydroxy-L-threonine. O-Phospho-4-hydroxy-L-threonine + 2-Oxoglutarate <=> 2-Oxo-3-hydroxy-4-phosphobutanoate + L-Glutamate (R05085, EC 2.6.1.52). Catalysed by phosphoserine aminotransferase: 111470134.
* Pyridoxine phosphate <=> Pyridoxal phosphate. Pyridoxine phosphate + Oxygen <=> Hydrogen peroxide + Pyridoxal phosphate (R00278, EC 1.4.3.5). Catalysed by pyridoxamine 5'-phosphate oxidase: 111480118.
* D-Glyceraldehyde 3-phosphate <=> 3-Phospho-D-glycerate. D-Glyceraldehyde 3-phosphate + NADP+ + H2O <=> 3-Phospho-D-glycerate + NADPH + H+ (R01058, EC 1.2.1.9). Catalysed by glyceraldehyde-3-phosphate dehydrogenase (NADP+): 111465507.
* 2-trans,6-trans-Farnesal <=> Farnesoic acid. 2-trans,6-trans-Farnesal + NAD+ + H2O <=> Farnesoic acid + NADH + H+ (R08146, EC 1.2.1.3). Catalysed by aldehyde dehydrogenase (NAD+): 111477050, 111477051, 111480266, 111482755, 111490731, 111491755, 111496434, 111498024, 111499119.
* Carbamoyl phosphate <=> N-Carbamoyl-L-aspartate. Carbamoyl phosphate + L-Aspartate <=> Orthophosphate + N-Carbamoyl-L-aspartate (R01397, EC 2.1.3.2). Catalysed by aspartate carbamoyltransferase catalytic subunit: 111465042.
* N-Carbamoyl-L-aspartate <=> (S)-Dihydroorotate. (S)-Dihydroorotate + H2O <=> N-Carbamoyl-L-aspartate (R01993, EC 3.5.2.3). Catalysed by dihydroorotase: 111482314.
* (S)-Dihydroorotate <=> Orotate. (S)-Dihydroorotate + Quinone <=> Orotate + Hydroquinone (R01868, EC 1.3.5.2). Catalysed by dihydroorotate dehydrogenase: 111473123.
* Orotate + 5-Phospho-alpha-D-ribose 1-diphosphate <=> Orotidine 5'-phosphate. Orotidine 5'-phosphate + Diphosphate <=> Orotate + 5-Phospho-alpha-D-ribose 1-diphosphate (R01870, EC 2.4.2.10). Catalysed by uridine monophosphate synthetase: 111487846, 111488973.
* Orotidine 5'-phosphate <=> UMP. Orotidine 5'-phosphate <=> UMP + CO2 (R00965, EC 4.1.1.23). Catalysed by uridine monophosphate synthetase: 111487846, 111488973.
* Starch <=> Maltodextrin. Starch + n H2O <=> (n+1) Maltodextrin (R11261, EC 3.2.1.68). Catalysed by isoamylase: 111472580, 111476487, 111488814.
* L-Threonine <=> 2-Oxobutanoate. L-Threonine <=> 2-Oxobutanoate + Ammonia (R00996, EC 4.3.1.19). Catalysed by threonine dehydratase: 111471174, 111477608, 111477609.
* L-Tyrosine <=> Tyramine. L-Tyrosine <=> Tyramine + CO2 (R00736, EC 4.1.1.28). Catalysed by aromatic-L-amino-acid/L-tryptophan decarboxylase: 111466833, 111490414, 111495556.
* (2R)-3-Sulfolactate <=> 3-Sulfopyruvate. (2R)-3-Sulfolactate + NAD+ <=> 3-Sulfopyruvate + NADH + H+ (R07136, EC 1.1.1.37). Catalysed by malate dehydrogenase: 111479208, 111494766, 111498914; malate dehydrogenase: 111471234, 111477593, 111480781, 111482765, 111484814, 111496925.
* O-Phospho-L-homoserine <=> L-Threonine. O-Phospho-L-homoserine + H2O <=> L-Threonine + Orthophosphate (R01466, EC 4.2.3.1). Catalysed by threonine synthase: 111485156, 111488612, 111493658.
* 8-Amino-7-(carboxyamino)nonanoate <=> Dethiobiotin. 8-Amino-7-(carboxyamino)nonanoate + ATP <=> Dethiobiotin + ADP + Orthophosphate (R12934, EC 6.3.3.3). Catalysed by bifunctional dethiobiotin synthetase / spermidine---8-amino-7-oxononanoate transaminase: 111495968.
* Formononetin <=> 2'-Hydroxyformononetin. Formononetin + [Reduced NADPH---hemoprotein reductase] + Oxygen <=> 2'-Hydroxyformononetin + [Oxidized NADPH---hemoprotein reductase] + H2O (R06560, EC 1.14.14.89, 1.14.14.90). Catalysed by isoflavone/4'-methoxyisoflavone 2'-hydroxylase: 111477798, 111478140, 111478736, 111483621.
* N-Acetyl-alpha-D-galactosamine 1-phosphate <=> UDP-N-acetyl-D-galactosamine. UTP + N-Acetyl-alpha-D-galactosamine 1-phosphate <=> Diphosphate + UDP-N-acetyl-D-galactosamine (R10183, EC 2.7.7.83). Catalysed by UDP-N-acetylglucosamine/UDP-N-acetylgalactosamine diphosphorylase: 111477614, 111496909.
* Testosterone <=> Dihydrotestosterone. Dihydrotestosterone + NADP+ <=> Testosterone + NADPH + H+ (R02497, EC 1.3.1.22). Catalysed by 3-oxo-5-alpha-steroid 4-dehydrogenase 3 / polyprenol reductase: 111469837.
* 1D-myo-Inositol 1,3,4,5-tetrakisphosphate <=> 1D-myo-Inositol 1,3,4-trisphosphate. 1D-myo-Inositol 1,3,4,5-tetrakisphosphate + H2O <=> 1D-myo-Inositol 1,3,4-trisphosphate + Orthophosphate (R03430, EC 3.1.3.56). Catalysed by type I inositol polyphosphate 5-phosphatase IP5P1/2: 111500265.
* 1D-myo-Inositol 1,3,4-trisphosphate <=> D-myo-Inositol 3,4-bisphosphate. 1D-myo-Inositol 1,3,4-trisphosphate + H2O <=> D-myo-Inositol 3,4-bisphosphate + Orthophosphate (R03427, EC 3.1.3.57). Catalysed by 3'(2'), 5'-bisphosphate nucleotidase / inositol polyphosphate 1-phosphatase: 111478099.
* 1D-myo-Inositol 3-phosphate <=> myo-Inositol. 1D-myo-Inositol 3-phosphate + H2O <=> myo-Inositol + Orthophosphate (R01187, EC 3.1.3.25). Catalysed by myo-inositol-1(or 4)-monophosphatase: 111495673; inositol-phosphate phosphatase / L-galactose 1-phosphate phosphatase: 111466554, 111478849, 111495495; inositol-phosphate phosphatase / L-galactose 1-phosphate phosphatase / histidinol-phosphatase: 111484263.
* L-Arginine <=> Agmatine. L-Arginine <=> Agmatine + CO2 (R00566, EC 4.1.1.19). Catalysed by arginine decarboxylase: 111484202, 111499538.
* N4-Acetylaminobutanal <=> 4-Acetamidobutanoate. N4-Acetylaminobutanal + NAD+ + H2O <=> 4-Acetamidobutanoate + NADH + H+ (R05050, EC 1.2.1.3). Catalysed by aldehyde dehydrogenase (NAD+): 111477050, 111477051, 111480266, 111482755, 111490731, 111491755, 111496434, 111498024, 111499119; aldehyde dehydrogenase family 7 member A1: 111488616.
* 5-Hydroxy-L-tryptophan <=> Serotonin. 5-Hydroxy-L-tryptophan <=> Serotonin + CO2 (R02701, EC 4.1.1.28). Catalysed by aromatic-L-amino-acid/L-tryptophan decarboxylase: 111466833, 111490414, 111495556.
* 3,4-Dihydroxy-L-phenylalanine <=> Dopamine. 3,4-Dihydroxy-L-phenylalanine <=> Dopamine + CO2 (R02080, EC 4.1.1.28). Catalysed by aromatic-L-amino-acid/L-tryptophan decarboxylase: 111466833, 111490414, 111495556.
* Adenylyl sulfate <=> 3'-Phosphoadenylyl sulfate. ATP + Adenylyl sulfate <=> ADP + 3'-Phosphoadenylyl sulfate (R00509, EC 2.7.1.25). Catalysed by adenylylsulfate kinase: 111472843, 111482821, 111483165, 111497257; 3'-phosphoadenosine 5'-phosphosulfate synthase: 111479239, 111480215, 111499372.
* 2,5-Dioxopentanoate <=> 2-Oxoglutarate. 2,5-Dioxopentanoate + NADP+ + H2O <=> 2-Oxoglutarate + NADPH + H+ (R00264, EC 1.2.1.3). Catalysed by aldehyde dehydrogenase (NAD+): 111477050, 111477051, 111480266, 111482755, 111490731, 111491755, 111496434, 111498024, 111499119.
* GMP <=> Guanosine. GMP + H2O <=> Guanosine + Orthophosphate (R01227, EC 3.1.3.5). Catalysed by 5'/3'-nucleotidase: 111472327, 111479092, 111479950, 111492732.
